One subsystem of 28035.9 (emmamglass/PATHGENN), a genome-scale metabolic model of Staphylococcus lugdunensis: 10 reactions and 11 genes.
The model file names no subsystems; reactions are grouped by the subsystem or pathway that their identifiers have in BiGG, VMH, KEGG or MetaCyc, so a group may be only a fragment of its pathway.
Identifiers like pgi:PG_0425 are KEGG genes, often of other species, which seem to stand in for this genome's matching genes.

1. S-FORMYLGLUTATHIONE-HYDROLASE-RXN, EC 3.1.2.12
   S-Formylglutathione + H2O ⇌ GSH + Formate + H+  (cytosol)
   Genes: pgi:PG_0425

2. Fructose-Bisphosphate Aldolase, Putative, EC 4.1.2.13
   Glycerone-phosphate + Glyceraldehyde3-phosphate ⇌ D-fructose-1,6-bisphosphate  (cytosol)
   Genes: slg:SLGD_00388 or slg:SLGD_00899

3. Phosphofructokinase, EC 2.7.1.11
   ATP + D-fructose-6-phosphate ⇌ ADP + H+ + D-fructose-1,6-bisphosphate  (cytosol)
   Genes: slg:SLGD_01231

4. Fructose-1,6-Bisphosphatase, Putative / D-Fructose-1,6-Bisphosphate 1-Phosphohydrolase, Putative / Fbpase, Putative, EC 3.1.3.11
   H2O + D-fructose-1,6-bisphosphate ⇌ Phosphate + D-fructose-6-phosphate  (cytosol)
   Genes: slg:SLGD_00492

5. D-Arabino-Hex-3-Ulose-6-Phosphate Isomerase, EC 5.3.1.27
   D-arabino-6-Phospho-hex-3-ulose ⇌ D-fructose-6-phosphate  (cytosol)
   Genes: slg:SLGD_02314 or meth:MBMB1_0100

6. (2S)-Lactyl-2-Diphospho-5'-Guanosine:7,8-Didemethyl-8-Hydroxy-5-Deazariboflavin Lactylphosphotransferase, EC 2.7.8.28
   7,8-didemethyl-8-hydroxy-5-deazariboflavin + lactyl-(2)-diphospho-(5')-guanosine → 10-[(2S,3S,4R)-5-{[(1S)-1-carboxylatoethyl phosphonato]oxy}-2,3,4-trihydroxypentyl]-8-hydroxy- 2,4-dioxo-2H,3H,4H,10H-pyrimido[4,5-b]quinolin-3-ide + H+ + GMP  (cytosol)
   Genes: niw:Nisw_01780

7. L-glutamate:coenzyme F420-0 ligase (GDP-forming), EC 6.3.2.31
   L-Glutamate + GTP + 10-[(2S,3S,4R)-5-{[(1S)-1-carboxylatoethyl phosphonato]oxy}-2,3,4-trihydroxypentyl]-8-hydroxy- 2,4-dioxo-2H,3H,4H,10H-pyrimido[4,5-b]quinolin-3-ide → Coenzyme F420-1 + Phosphate + GDP + H+  (cytosol)
   Genes: fsy:FsymDg_1076

8. L-glutamate:coenzyme F420-1 ligase (GDP-forming), EC 6.3.2.34
   Coenzyme F420-1 + L-Glutamate + GTP → Coenzyme F420 + Phosphate + GDP + H+  (cytosol)
   Genes: fsy:FsymDg_1076

9. Methylamine:L-glutamate N-methyltransferase, EC 2.1.1.21
   Methanamine + L-Glutamate ⇌ N-Methyl-L-glutamate + NH3  (cytosol)
   Genes: gah:GAH_01669

10. 5,10-methylenetetrahydromethanopterin:glycine hydroxymethyltransferase, EC 2.1.2.-, 2.1.2.1
   H4MPT + L-Serine ⇌ 5,10-Methylenetetrahydromethanopterin + H2O + Glycine  (cytosol)
   Genes: slg:SLGD_00911

Genes: pgi:PG_0425, slg:SLGD_00388, slg:SLGD_00899, niw:Nisw_01780, slg:SLGD_02314, meth:MBMB1_0100, gah:GAH_01669, fsy:FsymDg_1076, slg:SLGD_01231, slg:SLGD_00492, slg:SLGD_00911

Subsystem: Methane metabolism